One subsystem of AGORA2 Salmonella enterica subsp enterica serovar Enteritidis str 629163, a genome-scale metabolic model of Salmonella enterica subsp enterica serovar Enteritidis str 629163, version 2.01: 38 reactions and 40 genes.

1. R07384
   CMP + 2 H+ + Plasmenylethanolamine <=> 1-Alkenyl-2-acylglycerol + CDP-ethanolamine(1-)  (cytosol)
   Genes: WP_000964141.1 or SEEE9163_RS33770

2. Ethanolamine ammonia-lyase, EC 4.3.1.7
   Ethanolamine => Acetaldehyde + Ammonium  (cytosol)
   Genes: (WP_000769990.1 or SEEE9163_RS25590) or (WP_000372354.1 or SEEE9163_RS25585) or (WP_000423759.1 or SEEE9163_RS44620)

3. Ethanolamine phosphorylase, EC 4.99.1.-
   Ethanolamine + phosphate => (2-Aminoethyl)phosphonate + Hydrogen peroxide  (cytosol)
   Genes: SEEE9163_RS39160 or SEEE9163_RS28295

4. glucosamine-1-phosphate N-acetyltransferase, EC 2.3.1.157
   Acetyl-CoA + D-Glucosamine 1-phosphate => N-Acetyl-D-glucosamine 1-phosphate + CoA + H+  (cytosol)
   Genes: 891414.3.2818_5_4.peg

5. glutamine synthetase (uaaAgld), EC 6.3.1.2
   ATP + Ammonium + Undecaprenyl-diphospho-N-acetylmuramoyl-(N-acetylglucosamine)-L-alanyl-D-glutamyl-L-lysyl-D-alanyl-D-alanine => ADP + H+ + phosphate + Undecaprenyl-diphospho-N-acetylmuramoyl-(N-acetylglucosamine)-L-alanyl-D-glutaminyl-L-lysyl-D-alanyl-D-alanine  (cytosol)
   Genes: SEEE9163_RS33245

6. Hexadecanoyl(palmitoyl)-glycerol-3-phosphate O-acyltransferase
   Glycerol 3-phosphate + fa6coa,Iso-C16:0 CoA Isohexadecanoyl-CoA <=> 1-hexadecanoyl-sn-glycerol 3-phosphate + CoA  (cytosol)
   Genes: (WP_001272784.1 or SEEE9163_RS30460) or (SEEE9163_RS36340 and SEEE9163_RS44420)

7. phosphoglucosamine mutase, EC 5.4.2.10
   D-Glucosamine 1-phosphate <=> D-Glucosamine 6-phosphate  (cytosol)
   Genes: 891414.3.2674_3.peg

8. Stearoyl-glycerol-3-phosphate O-acyltransferase
   Glycerol 3-phosphate + Stearoyl-CoA (n-C18:0CoA) => 1-octadecanoyl-sn-glycerol 3-phosphate + CoA  (cytosol)
   Genes: (WP_001272784.1 or SEEE9163_RS30460) or (SEEE9163_RS44420 and SEEE9163_RS36340)

9. Tetradecanoyl-CoA(myristoyl)-glycerol-3-phosphate O-acyltransferase
   Glycerol 3-phosphate + Tetradecanoyl-CoA (n-C14:0CoA) <=> 1-tetradecanoyl-sn-glycerol 3-phosphate + CoA  (cytosol)
   Genes: (SEEE9163_RS30460 or WP_001272784.1) or (SEEE9163_RS44420 and SEEE9163_RS36340)

10. dTDP-4-amino-4,6-dideoxy-D-glucose transaminase, EC 2.6.1.59
   dTDP-4-dehydro-6-deoxy-alpha-D-glucose(2-) + L-glutamate => 2-Oxoglutarate + dTDP-4-amino-4,6-dideoxy-D-galactose  (cytosol)
   Genes: SEEE9163_RS24800

11. dTDP-4-amino-4,6-dideoxy-D-glucose acetyltransferase, EC 2.3.1.210
   Acetyl-CoA + dTDP-4-amino-4,6-dideoxy-D-galactose => CoA + dTDP-4-acetamido-4,6-dideoxy-D-galactose + H+  (cytosol)
   Genes: SEEE9163_RS24795

12. DTDP-4-Dehydrorhamnose 3, 5-Epimerase, EC 5.1.3.13
   dTDP-4-dehydro-6-deoxy-alpha-D-glucose(2-) => dTDP-4-dehydro-6-deoxy-L-mannose(2-)  (cytosol)
   Genes: WP_001523512.1 or SEEE9163_RS28635

13. myristoyl-lipoteichoic acid synthesis (n=24), linked, N-acetylglucosamine substituted, EC 2.7.8.-
   Myristoyllipoteichoic acid (n=24), linked, unsubstituted + 24 UDP-N-acetyl-alpha-D-glucosamine(2-) <=> 24 H+ + Myristoyllipoteichoic acid (n=24), linked, N-acetyl-D-glucosamine + 24 UDP  (cytosol)
   Genes: SEEE9163_RS24765

14. palmitoyl-lipoteichoic acid synthesis (n=24), linked, N-acetylglucosamine substituted, EC 2.7.8.-
   Palmitoyllipoteichoic acid (n=24), linked, unsubstituted + 24 UDP-N-acetyl-alpha-D-glucosamine(2-) <=> 24 H+ + Palmitoyllipoteichoic acid (n=24), linked, N-acetyl-D-glucosamine + 24 UDP  (cytosol)
   Genes: SEEE9163_RS24765

15. stearoyl-lipoteichoic acid synthesis (n=24), linked, N-acetylglucosamine substituted, EC 2.7.8.-
   Stearoyllipoteichoic acid (n=24), linked, unsubstituted + 24 UDP-N-acetyl-alpha-D-glucosamine(2-) <=> 24 H+ + Stearoyllipoteichoic acid (n=24), linked, N-acetyl-D-glucosamine + 24 UDP  (cytosol)
   Genes: SEEE9163_RS24765

16. anteisopentadecanoyl-lipoteichoic acid synthesis (n=24), linked, N-acetylglucosamine substituted, EC 2.7.8.-
   Anteisopentadecanoyllipoteichoic acid (n=24), linked, unsubstituted + 24 UDP-N-acetyl-alpha-D-glucosamine(2-) <=> Anteisopentadecanoyllipoteichoic acid (n=24), linked, N-acetyl-D-glucosamine + 24 H+ + 24 UDP  (cytosol)
   Genes: SEEE9163_RS24765

17. anteisoheptadecanoyl-lipoteichoic acid synthesis (n=24), linked, N-acetylglucosamine substituted, EC 2.7.8.-
   Anteisoheptadecanoyllipoteichoic acid (n=24), linked, unsubstituted + 24 UDP-N-acetyl-alpha-D-glucosamine(2-) <=> Anteisoheptadecanoyllipoteichoic acid (n=24), linked, N-acetyl-D-glucosamine + 24 H+ + 24 UDP  (cytosol)
   Genes: SEEE9163_RS24765

18. isotetradecanoyl-lipoteichoic acid synthesis (n=24), linked, N-acetylglucosamine substituted, EC 2.7.8.-
   Isotetradecanoyllipoteichoic acid (n=24), linked, unsubstituted + 24 UDP-N-acetyl-alpha-D-glucosamine(2-) <=> 24 H+ + Isotetradecanoyllipoteichoic acid (n=24), linked, N-acetyl-D-glucosamine + 24 UDP  (cytosol)
   Genes: SEEE9163_RS24765

19. isopentadecanoyl-lipoteichoic acid synthesis (n=24), linked, N-acetylglucosamine substituted, EC 2.7.8.-
   Isopentadecanoyllipoteichoic acid (n=24), linked, unsubstituted + 24 UDP-N-acetyl-alpha-D-glucosamine(2-) <=> 24 H+ + Isopentadecanoyllipoteichoic acid (n=24), linked, N-acetyl-D-glucosamine + 24 UDP  (cytosol)
   Genes: SEEE9163_RS24765

20. isohexadecanoyl-lipoteichoic acid synthesis (n=24), linked, N-acetylglucosamine substituted, EC 2.7.8.-
   Isohexadecanoyllipoteichoic acid (n=24), linked, unsubstituted + 24 UDP-N-acetyl-alpha-D-glucosamine(2-) <=> 24 H+ + Isohexadecanoyllipoteichoic acid (n=24), linked, N-acetyl-D-glucosamine + 24 UDP  (cytosol)
   Genes: SEEE9163_RS24765

21. isoheptadecanoyl-lipoteichoic acid synthesis (n=24), linked, N-acetylglucosamine substituted, EC 2.7.8.-
   Isoheptadecanoyllipoteichoic acid (n=24), linked, unsubstituted + 24 UDP-N-acetyl-alpha-D-glucosamine(2-) <=> 24 H+ + Isoheptadecanoyllipoteichoic acid (n=24), linked, N-acetyl-D-glucosamine + 24 UDP  (cytosol)
   Genes: SEEE9163_RS24765

22. UDP-N-acetylenolpyruvoylglucosamine reductase, EC 1.1.1.158
   H+ + NADPH + UDP-N-acetyl-3-O-(1-carboxyvinyl)-D-glucosamine => NADP+ + UDP-N-acetylmuramate  (cytosol)
   Genes: SEEE9163_RS44010 or WP_000149803.1

23. UDP-N-acetylmuramoyl-L-alanine synthetase, EC 6.3.2.8
   L-alanine + ATP + UDP-N-acetylmuramate => ADP + H+ + phosphate + UDP-N-acetylmuramoyl-L-alanine  (cytosol)
   Genes: SEEE9163_RS33790 or (WP_000167219.1 or WP_000919233.1)

24. UDP-N-acetylmuramoyl-L-alanyl-D-glutamate synthetase, EC 6.3.2.9
   ATP + D-Glutamate + UDP-N-acetylmuramoyl-L-alanine => ADP + H+ + phosphate + UDP-N-acetylmuramoyl-L-alanyl-D-glutamate  (cytosol)
   Genes: SEEE9163_RS33775

25. UDP-N-acetylmuramoyl-L-alanyl-D-glutamate:L-lysine ligase
   ATP + L-lysine + UDP-N-acetylmuramoyl-L-alanyl-D-glutamate <=> ADP + H+ + phosphate + UDP-N-acetylmuramoyl-L-alanyl-alpha-D-glutamyl-L-lysine  (cytosol)
   Genes: WP_001574944.1 or SEEE9163_RS35615

26. UDP-N-acetylmuramoyl-L-alanyl-D-glutamyl-meso-2,6-diaminopimelate synthetase, EC 6.3.2.13
   meso-2,6-Diaminoheptanedioate + ATP + UDP-N-acetylmuramoyl-L-alanyl-D-glutamate => ADP + H+ + phosphate + UDP-N-acetylmuramoyl-L-alanyl-D-gamma-glutamyl-meso-2,6-diaminopimelate  (cytosol)
   Genes: SEEE9163_RS33760

27. UDP-N-acetylmuramoyl-L-alanyl-D-glutamyl-meso-2,6-diaminopimeloyl-D-alanyl-D-alanine synthetase, EC 6.3.2.15
   D-Alanyl-D-alanine + ATP + UDP-N-acetylmuramoyl-L-alanyl-D-gamma-glutamyl-meso-2,6-diaminopimelate => ADP + H+ + phosphate + UDP-N-acetylmuramoyl-L-alanyl-D-glutamyl-meso-2,6-diaminopimeloyl-D-alanyl-D-alanine  (cytosol)

28. phospho-N-acetylmuramoyl-pentapeptide-transferase (meso-2,6-diaminopimelate), EC 2.7.8.13
   Undecaprenyl phosphate + UDP-N-acetylmuramoyl-L-alanyl-D-glutamyl-meso-2,6-diaminopimeloyl-D-alanyl-D-alanine => Undecaprenyl-diphospho-N-acetylmuramoyl-L-alanyl-D-glutamyl-meso-2,6-diaminopimeloyl-D-alanyl-D-alanine + UMP  (cytosol)
   Genes: SEEE9163_RS33770 or WP_000964141.1

29. UDP-N-acetylglucosamine-N-acetylmuramyl-(pentapeptide)pyrophosphoryl-undecaprenol N-acetylglucosamine transferase, EC 2.4.1.227
   UDP-N-acetyl-alpha-D-glucosamine(2-) + Undecaprenyl-diphospho-N-acetylmuramoyl-L-alanyl-D-glutamyl-meso-2,6-diaminopimeloyl-D-alanyl-D-alanine => H+ + Undecaprenyl-diphospho-N-acetylmuramoyl-(N-acetylglucosamine)-L-ala-D-glu-meso-2,6-diaminopimeloyl-D-ala-D-ala + UDP  (cytosol)
   Genes: WP_000016615.1 or SEEE9163_RS33785

30. glutamine synthetase (uaagmda), EC 6.3.1.2
   ATP + Ammonium + Undecaprenyl-diphospho-N-acetylmuramoyl-(N-acetylglucosamine)-L-ala-D-glu-meso-2,6-diaminopimeloyl-D-ala-D-ala => ADP + H+ + phosphate + Undecaprenyl-diphospho-N-acetylmuramoyl-(N-acetylglucosamine)-L-alanyl-D-glutaminyl-meso-2,6-diaminopimeloyl-D-alanyl-D-alanine  (cytosol)
   Genes: SEEE9163_RS33245

31. Peptidoglycan subunit synthesis
   Peptidoglycan polymer (n-1 subunits) + H+ + Undecaprenyl-diphospho-N-acetylmuramoyl-(N-acetylglucosamine)-L-ala-D-glu-meso-2,6-diaminopimeloyl-D-ala-D-ala => Peptidoglycan polymer (n subunits) + CO2 + Undecaprenyl diphosphate  (cytosol)
   Genes: SEEE9163_RS34110 or SEEE9163_RS39085

32. undecaprenyl-diphosphatase, EC 3.6.1.27
   H2O + Undecaprenyl diphosphate => H+ + phosphate + Undecaprenyl phosphate  (cytosol)
   Genes: WP_001281933.1 or WP_001520197.1 or SEEE9163_RS36330

33. UDP-N-acetylglucosamine:undecaprenylphosphate N-acetylglucosamine -1-phosphate transferase, EC 2.7.8.33
   UDP-N-acetyl-alpha-D-glucosamine(2-) + Undecaprenyl phosphate => UMP + Undecaprenyl diphospho N-acetyl-glucosamine  (cytosol)
   Genes: SEEE9163_RS24765

34. phospho-N-acetylmuramoyl-pentapeptide-transferase (gamma-glutamate), EC 2.7.8.13
   UDP-N-acetylmuramoyl-L-alanyl-gamma-D-glutamyl-L-lysyl-D-alanyl-D-alanine + Undecaprenyl phosphate => Undecaprenyl-diphospho-N-acetylmuramoyl-L-alanyl-gamma-D-glutamyl-L-lysyl-D-alanyl-D-alanine + UMP  (cytosol)
   Genes: SEEE9163_RS33770 or WP_000964141.1

35. UDP-N-acetylglucosamine-N-acetylmuramyl-(pentapeptide)pyrophosphoryl-undecaprenol N-acetylglucosamine transferase, EC 2.4.1.227
   Undecaprenyl-diphospho-N-acetylmuramoyl-L-alanyl-gamma-D-glutamyl-L-lysyl-D-alanyl-D-alanine + UDP-N-acetyl-alpha-D-glucosamine(2-) => H+ + Undecaprenyl-diphospho-N-acetylmuramoyl-(N-acetylglucosamine)-L-alanyl-gamma-D-glutamyl-L-lysyl-D-alanyl-D-alanine + UDP  (cytosol)
   Genes: SEEE9163_RS33785 or WP_000016615.1

36. glutamine synthetase (uaaGgla), EC 6.3.1.2
   ATP + Ammonium + Undecaprenyl-diphospho-N-acetylmuramoyl-(N-acetylglucosamine)-L-alanyl-gamma-D-glutamyl-L-lysyl-D-alanyl-D-alanine => ADP + H+ + phosphate + Undecaprenyl-diphospho-N-acetylmuramoyl-(N-acetylglucosamine)-L-alanyl-D-isoglutaminyl-L-lysyl-D-alanyl-D-alanine  (cytosol)
   Genes: SEEE9163_RS33245

37. Undecaprenyl diphosphate synthase, EC 2.5.1.31
   Farnesyl diphosphate + 8 Isopentenyl diphosphate => 8 Diphosphate + Undecaprenyl diphosphate  (cytosol)
   Genes: SEEE9163_RS34270

38. URFGTT, EC 2.1.1.-
   2-Octaprenyl-6-methoxy-1,4-benzoquinone + S-Adenosyl-L-methionine => 2-Octaprenyl-3-methyl-6-methoxy-1,4-benzoquinone + S-Adenosyl-L-homocysteine + H+  (cytosol)
   Genes: 891414.3.142_13.peg

Subsystem: Cell wall biosynthesis